One subsystem of NT5003 (franciscozorrilla/melanie_screen_GEMs), a genome-scale metabolic model of an organism or community that the file does not name: 4 reactions and 1 gene.
The model file names no subsystems; reactions are grouped by the subsystem or pathway that their identifiers have in BiGG, VMH, KEGG or MetaCyc, so a group may be only a fragment of its pathway.

- H2O + Nicotinamide adenine dinucleotide + 2-Hydroxy-5-carboxymethylmuconate-Semialdehyde → 2 H+ + Nicotinamide adenine dinucleotide - reduced + 5-Carboxymethyl-2-hydroxymuconate in the cytosol. 4 carboxy 2 hydroxymuconate 6 semialdehyde dehydrogenase (EC 1.2.1.60), no gene assigned.
- 5-Carboxymethyl-2-hydroxymuconate → 5-Carboxy-2-oxohept-3-enedioate in the cytosol. 5 carboxymethyl 2 hydroxymuconate delta isomerase (EC 5.3.3.10), no gene assigned.
- 2-Hydroxyhepta-2-4-dienedioate ⇌ 2-Oxohept-3-ene-1,7-dioate in the cytosol. 2-hydroxyhepta-2,4-diene-1,7-dioate isomerase, encoded by NZ_CP069563_1_3295.
- H2O + 2-Oxohept-3-ene-1,7-dioate → 2,4-Dihydroxyhept-2-enedioate in the cytosol. 2-oxo-hept-3-ene-1,7-dioate hydratase (EC 4.2.1.-), no gene assigned.

Subsystem: Tyrosine metabolism